One subsystem of AGORA2 Bacillus atrophaeus ATCC 9372 1, a genome-scale metabolic model of Bacillus atrophaeus ATCC 9372 1, version 2.01: 4 reactions and 14 genes.

1. Cystathionine Gamma-Lyase, EC 4.4.1.1
   H2O + selenomethionine <-> 2-Oxobutanoate + Methaneselenol + Ammonium  (cytosol)
   Genes: 903520.3.3508.peg

2. Se-Adenosylselenohomocysteine Hydrolase, EC 3.3.1.1
   H2O + Se-Adenosylselenohomocysteine -> Adenosine + Selenohomocysteine  (cytosol)
   Genes: WP_003327129.1 or WP_003327145.1 or WP_003325058.1 or AAHT65_RS06580 or WP_003326602.1

3. Selanocystathionine Beta-Synthase, EC 4.2.1.22
   Selenohomocysteine + L-serine -> H2O + Selenocystathionine  (cytosol)
   Genes: BATRMS_RS16445

4. selenocysteine synthase, EC 2.9.1.1
   Selenophosphate + L-Seryl-tRNA(Sec) -> H+ + phosphate + L-Selenocysteinyl-tRNA(Sec)  (cytosol)
   Genes: BATRMS_RS03540 or BATRMS_RS12110 or WP_003326908.1 or BATRMS_RS13700 or WP_003327933.1 or WP_003325051.1 or WP_003325767.1

Genes: 903520.3.3508.peg, WP_003327129.1, WP_003327145.1, WP_003325058.1, AAHT65_RS06580, WP_003326602.1, BATRMS_RS03540, BATRMS_RS12110, WP_003326908.1, BATRMS_RS13700, WP_003327933.1, WP_003325051.1, WP_003325767.1, BATRMS_RS16445

Subsystem: Selenoamino acid metabolism